Fatty acid biosynthesis in Helicobacter pylori HUP-B14
Subsystem of 1163743.3 (emmamglass/PATHGENN), a genome-scale metabolic model of Helicobacter pylori HUP-B14. It holds 41 reactions and 10 genes.
The model file names no subsystems; reactions are grouped by the subsystem or pathway that their identifiers have in BiGG, VMH, KEGG or MetaCyc, so a group may be only a fragment of its pathway.
Gene identifiers with a prefix, such as hcn:HPB14_03885, appear to be sequence matches in KEGG and can belong to other species.

- R-3-hydroxypalmitoyl-acyl-carrierprotein- + NADP + 2 H+ <-> 3-oxohexadecanoyl-acp + NADPH in the cytosol. (3R)-3-Hydroxypalmitoyl-[acyl-carrier-protein]:NADP+ oxidoreductase (EC 1.1.1.100, 2.3.1.85, 2.3.1.86), encoded by hcn:HPB14_03885 or pmx:PERMA_1399.
- Myristoyl-ACP + Malonyl-acyl-carrierprotein- <-> CO2 + 3-oxohexadecanoyl-acp + ACP in the cytosol. 3-oxoacyl-[acyl-carrier-protein] synthase (EC 2.3.1.179, 2.3.1.180, 2.3.1.41), encoded by hcn:HPB14_03900.
- Malonyl-CoA + ACP + H+ <-> Malonyl-acyl-carrierprotein- + CoA in the cytosol. FabD (EC 2.3.1.39, 2.3.1.85, 2.3.1.86), encoded by hcn:HPB14_00440.
- Butyryl-ACP + Malonyl-acyl-carrierprotein- <-> CO2 + 3-Oxohexanoyl-[acp] + ACP in the cytosol. 3-oxo-hexanoyl-[acyl-carrier protein] synthase (EC 2.3.1.179, 2.3.1.180, 2.3.1.41), encoded by hcn:HPB14_03900.
- D-3-Hydroxyhexanoyl-[acp] + NADP <-> 3-Oxohexanoyl-[acp] + NADPH in the cytosol. 3-Hydroxyhexanoyl-[Acyl-Carrier Protein] Reductase (EC 1.1.1.100, 2.3.1.85, 2.3.1.86), encoded by hcn:HPB14_03885 or pmx:PERMA_1399.
- Octanoyl-ACP + Malonyl-acyl-carrierprotein- <-> CO2 + 3-oxodecanoyl-acp + ACP in the cytosol. 3-oxo-decanoyl-[acyl-carrier protein] synthase (EC 2.3.1.179, 2.3.1.180, 2.3.1.41), encoded by hcn:HPB14_03900.
- (R)-3-Hydroxydecanoyl-[acyl-carrier protein] + NADP <-> 3-oxodecanoyl-acp + NADPH + H+ in the cytosol. (3R)-3-Hydroxydecanoyl-[acyl-carrier-protein]:NADP+ oxidoreductase (EC 1.1.1.100, 2.3.1.85, 2.3.1.86), encoded by hcn:HPB14_03885 or pmx:PERMA_1399.
- Dodecanoyl-ACP + Malonyl-acyl-carrierprotein- <-> CO2 + 3-oxotetradecanoyl-acp + ACP in the cytosol. Beta-Ketoacyl-Acp Synthetase (EC 2.3.1.179, 2.3.1.180, 2.3.1.41), encoded by hcn:HPB14_03900.
- HMA + NADP <-> 3-oxotetradecanoyl-acp + NADPH in the cytosol. 3-Oxo-Meristoyl-[Acyl-Carrier Protein] Reductase (EC 1.1.1.100, 2.3.1.85, 2.3.1.86), encoded by hcn:HPB14_03885 or pmx:PERMA_1399.
- Hexanoyl-ACP + H+ + Malonyl-acyl-carrierprotein- <-> CO2 + 3-oxooctanoyl-acp + ACP in the cytosol. 3-oxo-octanoyl-[acyl-carrier protein] synthase (EC 2.3.1.179, 2.3.1.180, 2.3.1.41), encoded by hcn:HPB14_03900.
- (R)-3-Hydroxyoctanoyl-[acyl-carrier protein] + NADP <-> 3-oxooctanoyl-acp + NADPH + H+ in the cytosol. (3R)-3-Hydroxyoctanoyl-[acyl-carrier-protein]:NADP+ oxidoreductase (EC 1.1.1.100, 2.3.1.85, 2.3.1.86), encoded by hcn:HPB14_03885 or pmx:PERMA_1399.
- Acetyl-ACP + Malonyl-acyl-carrierprotein- <-> CO2 + Acetoacetyl-ACP + ACP in the cytosol. Acetoacetyl-[Acyl-Carrier Protein] Synthase (EC 2.3.1.179, 2.3.1.180, 2.3.1.41), encoded by hcn:HPB14_03900.
- (R)-3-Hydroxybutanoyl-[acyl-carrier protein] + NADP <-> Acetoacetyl-ACP + NADPH in the cytosol. (3R)-3-Hydroxybutanoyl-[acyl-carrier protein]:NADP+ oxidoreductase (EC 1.1.1.100, 2.3.1.85, 2.3.1.86), encoded by hcn:HPB14_03885 or pmx:PERMA_1399.
- Decanoyl-ACP + Malonyl-acyl-carrierprotein- <-> CO2 + 3-oxododecanoyl-acp + ACP in the cytosol. 3-oxo-dodecanoyl-[acyl-carrier protein] synthase (EC 2.3.1.179, 2.3.1.180, 2.3.1.41), encoded by hcn:HPB14_03900.
- D-3-Hydroxydodecanoyl-[acp] + NADP <-> 3-oxododecanoyl-acp + NADPH in the cytosol. 3-Oxo-Dodecanoyl-[Acyl-Carrier Protein] Reductase (EC 1.1.1.100, 2.3.1.85, 2.3.1.86), encoded by hcn:HPB14_03885 or pmx:PERMA_1399.
- hexadecanoyl-acp + H+ + Malonyl-acyl-carrierprotein- <-> CO2 + ACP + 3-Oxostearoyl-[acp] in the cytosol. 3-Oxoacyl-[Acyl-Carrier-Protein] Synthase Homolog (EC 2.3.1.-, 2.3.1.179, 2.3.1.41), encoded by hcn:HPB14_03900.
- 3-Oxostearoyl-[acp] + NADPH + H+ <-> 3-Hydroxystearoyl-[acp] + NADP in the cytosol. 3-oxoacyl-[acyl-carrier-protein] reductase (EC 1.1.1.100), encoded by hcn:HPB14_03885 or pmx:PERMA_1399.
- 3-Hydroxystearoyl-[acp] <-> (2E)-Octadecenoyl-[acp] + H2O in the cytosol. 3-Hydroxyacyl-Thioester Dehydratase (EC 4.2.1.-), encoded by hcn:HPB14_06670.
- Stearoyl-[acyl-carrier protein] + NAD <-> NADH + H+ + (2E)-Octadecenoyl-[acp] in the cytosol. Trans-Octadec-2-Enoyl-[Acyl-Carrier-Protein] Reductase (EC 1.3.1.-, 1.3.1.9), encoded by hcn:HPB14_00945.
- ATP + Acetyl-CoA + H2CO3 -> ADP + Phosphate + H+ + Malonyl-CoA in the cytosol. ACCOACr (EC 6.4.1.2), encoded by hcn:HPB14_05055 or hpl:HPB8_418 or hcn:HPB14_03905 or hcn:HPB14_04625.
- (R)-3-Hydroxyoctanoyl-[acyl-carrier protein] <-> (2E)-Octenoyl-[acp] + H2O in the cytosol. Fatty-Acid Synthase (EC 2.3.1.85, 2.3.1.86, 4.2.1.58), encoded by hcn:HPB14_06670.
- NADPH + H+ + (2E)-Octenoyl-[acp] <-> NADP + Octanoyl-ACP in the cytosol. Enoyl-[Acyl-Carrier-Protein] Reductase (Nadph) (N-C8:0) (EC 1.3.1.10, 1.3.1.39, 2.3.1.85), encoded by hcn:HPB14_00945.
- NAD + Octanoyl-ACP <-> NADH + H+ + (2E)-Octenoyl-[acp] in the cytosol. Trans Oct-2-Enoyl-[Acp] Reductase (EC 1.3.1.9, 2.3.1.86), encoded by hcn:HPB14_00945.
- D-3-Hydroxyhexanoyl-[acp] <-> (2E)-Hexenoyl-[acp] + H2O in the cytosol. Fatty-Acid Synthase (EC 2.3.1.85, 2.3.1.86, 4.2.1.58), encoded by hcn:HPB14_06670.
- NADPH + H+ + (2E)-Hexenoyl-[acp] <-> NADP + Hexanoyl-ACP in the cytosol. Enoyl-[Acyl-Carrier-Protein] Reductase (Nadph) (N-C6:0) (EC 1.3.1.10, 1.3.1.39, 2.3.1.85), encoded by hcn:HPB14_00945.
- NAD + Hexanoyl-ACP <-> NADH + H+ + (2E)-Hexenoyl-[acp] in the cytosol. Trans Hex-2-Enoyl-[Acp]-Reductase (EC 1.3.1.9, 2.3.1.86), encoded by hcn:HPB14_00945.
- (R)-3-Hydroxydecanoyl-[acyl-carrier protein] <-> (2E)-Decenoyl-[acp] + H2O + H+ in the cytosol. Fatty-Acid Synthase (EC 2.3.1.85, 2.3.1.86, 4.2.1.58), encoded by hcn:HPB14_06670.
- NAD + Decanoyl-ACP <-> NADH + 2 H+ + (2E)-Decenoyl-[acp] in the cytosol. 2enoyl-acp reductase (c10:0) (EC 1.3.1.9, 2.3.1.86), encoded by hcn:HPB14_00945.
- NADPH + 2 H+ + (2E)-Decenoyl-[acp] <-> NADP + Decanoyl-ACP in the cytosol. Enoyl-[Acyl-Carrier-Protein] Reductase (Nadph) (N-C10:0) (EC 1.3.1.10, 2.3.1.85), encoded by hcn:HPB14_00945.
- (R)-3-Hydroxybutanoyl-[acyl-carrier protein] <-> But-2-enoyl-[acyl-carrier protein] + H2O in the cytosol. Crotonoyl-[Acyl-Carrier-Protein] Hydratase (EC 4.2.1.58), encoded by hcn:HPB14_06670.
- NAD + Butyryl-ACP <-> NADH + 2 H+ + But-2-enoyl-[acyl-carrier protein] in the cytosol. 2enoyl-acp reductase (c4:0) (EC 1.3.1.9, 2.3.1.86), encoded by hcn:HPB14_00945.
- NADPH + 2 H+ + But-2-enoyl-[acyl-carrier protein] <-> NADP + Butyryl-ACP in the cytosol. Enoyl-[Acyl-Carrier-Protein] Reductase (Nadph) (N-C4:0) (EC 1.3.1.10), encoded by hcn:HPB14_00945.
- D-3-Hydroxydodecanoyl-[acp] <-> (2E)-Dodecenoyl-[acp] + H2O in the cytosol. Fatty-Acid Synthase (EC 2.3.1.85, 2.3.1.86, 4.2.1.58), encoded by hcn:HPB14_06670.
- NAD + Dodecanoyl-ACP <-> NADH + 2 H+ + (2E)-Dodecenoyl-[acp] in the cytosol. Trans Dodec-2-Enoyl-[Acp] Reductase (EC 1.3.1.9, 2.3.1.86), encoded by hcn:HPB14_00945.
- NADPH + 2 H+ + (2E)-Dodecenoyl-[acp] <-> NADP + Dodecanoyl-ACP in the cytosol. Enoyl-[Acyl-Carrier-Protein] Reductase (Nadph) (N-C12:0) (EC 1.3.1.10, 1.3.1.39, 2.3.1.85), encoded by hcn:HPB14_00945.
- HMA <-> (2E)-Tetradecenoyl-[acp] + H2O in the cytosol. Fatty-Acid Synthase (EC 2.3.1.85, 2.3.1.86, 4.2.1.59), encoded by hcn:HPB14_06670.
- NAD + Myristoyl-ACP <-> NADH + 2 H+ + (2E)-Tetradecenoyl-[acp] in the cytosol. C-acyltransferase(decarboxylating, oxoacyl- and enoyl-reducing) (EC 1.3.1.9, 2.3.1.86), encoded by hcn:HPB14_00945.
- NADP + Myristoyl-ACP <-> NADPH + 2 H+ + (2E)-Tetradecenoyl-[acp] in the cytosol. C-acyltransferase(decarboxylating, oxoacyl- and enoyl-reducing and (EC 1.3.1.10, 2.3.1.85), encoded by hcn:HPB14_00945.
- 2 H+ + R-3-hydroxypalmitoyl-acyl-carrierprotein- <-> (2E)-Hexadecenoyl-[acp] + H2O in the cytosol. Fatty-Acid Synthase (EC 2.3.1.85, 2.3.1.86, 4.2.1.61), encoded by hcn:HPB14_06670.
- NADPH + H+ + (2E)-Hexadecenoyl-[acp] <-> NADP + hexadecanoyl-acp in the cytosol. Hexadecanoyl-[Acyl-Carrier Protein:Malonyl-Coa (EC 1.3.1.10, 2.3.1.85), encoded by hcn:HPB14_00945.
- NAD + hexadecanoyl-acp <-> NADH + H+ + (2E)-Hexadecenoyl-[acp] in the cytosol. 2enoyl-acp reductase (c16:0) (EC 1.3.1.9, 2.3.1.86), encoded by hcn:HPB14_00945.

Genes: hcn:HPB14_03885, pmx:PERMA_1399, hcn:HPB14_00440, hcn:HPB14_05055, hpl:HPB8_418, hcn:HPB14_03905, hcn:HPB14_04625, hcn:HPB14_03900, hcn:HPB14_06670, hcn:HPB14_00945